1450520.3 (emmamglass/ProbioticsAndWomensHealth): Glucosinolate biosynthesis
Organism: Corynebacterium diphtheriae bv. mitis str. ISS 3319
6 reactions and 1 gene.
The model file names no subsystems; reactions are grouped by the subsystem or pathway that their identifiers have in BiGG, VMH, KEGG or MetaCyc, so a group may be only a fragment of its pathway.
Gene identifiers with a prefix, such as cdi:DIP1127, appear to be sequence matches in KEGG and can belong to other species.

reaction | equation | compartment | EC | gene rule | PMID
rxn13975_c: 2-(2'-methylthio)ethylmalate hydroxymutase | 2-(2'-Methylthio)ethylmalate <-> 3-(2'-Methylthio)ethylmalate | cytosol | 5.4.4.- | cdi:DIP1127 | -
rxn14156_c: 2-(3'-methylthio)heptylmalate hydroxymutase | 2-(7'-Methylthio)heptylmalate <-> 3-(7'-Methylthio)heptylmalate | cytosol | 5.4.4.- | cdi:DIP1127 | -
rxn14059_c: 2-(3'-methylthio)butylmalate hydroxymutase | 2-(4'-Methylthio)butylmalate <-> 3-(4'-Methylthio)butylmalate | cytosol | 5.4.4.- | cdi:DIP1127 | -
rxn14278_c: 2-(3'-methylthio)pentylmalate hydroxymutase | 2-(5'-Methylthio)pentylmalate <-> 3-(5'-Methylthio)pentylmalate | cytosol | 5.4.4.- | cdi:DIP1127 | -
rxn13995_c: 2-(3'-methylthio)hexylmalate hydroxymutase | 2-(6'-Methylthio)hexylmalate <-> 3-(6'-Methylthio)hexylmalate | cytosol | 5.4.4.- | cdi:DIP1127 | -
rxn14248_c: 2-(3'-methylthio)propylmalate hydroxymutase | 2-(3'-Methylthio)propylmalate <-> 3-(3'-Methylthio)propylmalate | cytosol | 5.4.4.- | cdi:DIP1127 | -